Vitamin B6 metabolism - Micromonospora sp. SH-82
KEGG pathway micn00750
Organism: Micromonospora sp. SH-82 (Prokaryotes > Bacteria > Actinomycetota > Micromonospora)
The steps and any description are KEGG's general ones. This genome's genes are matched to them by orthology.
Only part of this genome's gene assignments is listed here.
Class: Metabolism > Metabolism of cofactors and vitamins

Reactions
  2-Oxo-3-hydroxy-4-phosphobutanoate <=> O-Phospho-4-hydroxy-L-threonine. O-Phospho-4-hydroxy-L-threonine + 2-Oxoglutarate <=> 2-Oxo-3-hydroxy-4-phosphobutanoate + L-Glutamate (R05085, EC 2.6.1.52). Catalysed by phosphoserine aminotransferase: serC (WHN02_07205).
  D-Ribose 5-phosphate + D-Glyceraldehyde 3-phosphate + L-Glutamine => Pyridoxal phosphate. D-Ribose 5-phosphate + D-Glyceraldehyde 3-phosphate + L-Glutamine <=> Pyridoxal phosphate + L-Glutamate + 3 H2O + Orthophosphate (R10089, EC 4.3.3.6). Catalysed by pyridoxal 5'-phosphate synthase pdxS subunit: pdxS (WHN02_13535); pyridoxal 5'-phosphate synthase pdxT subunit: pdxT (WHN02_13540).
  O-Phospho-4-hydroxy-L-threonine => 4-Hydroxy-L-threonine. O-Phospho-4-hydroxy-L-threonine + H2O <=> 4-Hydroxy-L-threonine + Orthophosphate (R05086, EC 4.2.3.1). Catalysed by threonine synthase: thrC (WHN02_00040), thrC (WHN02_02685).

Modules complete in this genome
  Pyridoxal phosphate biosynthesis, R5P + glyceraldehyde-3P + glutamine => pyridoxal-P (M00916)
